MetaCyc:L-tyrosine degradation I in an organism or community that the file does not name
Subsystem of Model Exported from COBRA Toolbox (emilpaulitz/PCM), a genome-scale metabolic model of an organism or community that the file does not name. It holds 3 reactions and 16 genes.

- alpha-Ketoglutarate, 2-Oxoglutarate + H+, proton + L-Tyrosine <=> Glutamate + 3-(4-Hydroxyphenyl)pyruvate in the chloroplast. L-tyrosine:2-oxoglutarate aminotransferase (EC 2.6.1.1, 2.6.1.9), encoded by LOC101261642 or lcl_NC_015441.3_prot_NP_001234609.1_1641 or lcl_NC_015444.3_prot_NP_001308263.1_878 or lcl_NC_015445.3_prot_XP_004244943.1_796 or lcl_NC_015445.3_prot_XP_004245266.1_1508 or lcl_NC_015445.3_prot_XP_010324870.1_797.
- O2, oxygen + 3-(4-Hydroxyphenyl)pyruvate => CO2, carbon dioxide + Homogentisate in the chloroplast. 4-hydroxyphenylpyruvate:oxygen oxidoreductase (hydroxylating,decarboxylating); 1.13.11.27, encoded by AT1G06570.
- 2 H+, proton + Fumarate + Acetoacetate => H2O, water + 4-Fumarylacetoacetate in the chloroplast. 4-fumarylacetoacetate fumarylhydrolase (EC 3.7.1.2), encoded by GRMZM2G177937_T02.CDS or GRMZM2G177937_T01.CDS or GRMZM2G177937_T03.CDS or GRMZM2G088305_T01.CDS or GRMZM2G029566_T02.CDS or GRMZM2G093359_T02.CDS or GRMZM2G029566_T01.CDS or GRMZM2G093359_T01.CDS or GRMZM2G029566_T03.CDS. Evidence and GPR from Uniprot or BRENDA

Genes: LOC101261642, lcl_NC_015441.3_prot_NP_001234609.1_1641, lcl_NC_015444.3_prot_NP_001308263.1_878, lcl_NC_015445.3_prot_XP_004244943.1_796, lcl_NC_015445.3_prot_XP_004245266.1_1508, lcl_NC_015445.3_prot_XP_010324870.1_797, AT1G06570, GRMZM2G177937_T02.CDS, GRMZM2G177937_T01.CDS, GRMZM2G177937_T03.CDS, GRMZM2G088305_T01.CDS, GRMZM2G029566_T02.CDS, GRMZM2G093359_T02.CDS, GRMZM2G029566_T01.CDS, GRMZM2G093359_T01.CDS, GRMZM2G029566_T03.CDS